KBase model GCF_000734895.2: Riboflavin metabolism
Organism: Calothrix sp. 336/3
9 reactions and 7 genes.
The model file names no subsystems; reactions are grouped by the subsystem or pathway that their identifiers have in BiGG, VMH, KEGG or MetaCyc, so a group may be only a fragment of its pathway.

1. D-ribulose 5-phosphate formate-lyase (L-3,4-dihydroxybutan-2-one 4-phosphate-forming), EC 4.1.99.12
   D-Ribulose5-phosphate → Formate + H+ + 3-4-dihydroxy-2-butanone4-phosphate  (cytosol)
   Genes: IJ00_RS24300 and IJ00_RS23730

2. 5-amino-6-(D-ribitylamino)uracil butanedionetransferase, EC 2.5.1.78
   4--1-D-Ribitylamino-5-aminouracil + 3-4-dihydroxy-2-butanone4-phosphate ⇌ 2 H2O + Phosphate + H+ + 6-7-Dimethyl-8--1-D-ribityllumazine  (cytosol)
   Genes: IJ00_RS07150

3. 6,7-Dimethyl-8-(1-D-ribityl)lumazine:6,7-dimethyl-8-(1-D-ribityl)lumazine 2,3-butanediyltransferase, EC 2.5.1.9
   H+ + 2 6-7-Dimethyl-8--1-D-ribityllumazine → Riboflavin + 4--1-D-Ribitylamino-5-aminouracil  (cytosol)
   Genes: IJ00_RS19175

4. ATP:riboflavin 5'-phosphotransferase, EC 2.7.1.26
   ATP + Riboflavin ⇌ ADP + FMN + H+  (cytosol)
   Genes: IJ00_RS10685

5. ATP:FMN adenylyltransferase, EC 2.7.7.2
   ATP + FMN → PPi + FAD  (cytosol)
   Genes: IJ00_RS10685

6. GTP 7,8-8,9-dihydrolase (diphosphate-forming), EC 3.5.4.25
   3 H2O + GTP → PPi + Formate + 3 H+ + 2,5-Diamino-6-(5'-phosphoribosylamino)-4-pyrimidineone  (cytosol)
   Genes: IJ00_RS24300 and IJ00_RS23730

7. 2,5-Diamino-6-hydroxy-4-(5-phosphoribosylamino)-pyrimidine 2-aminohydrolase, EC 3.5.4.26
   H2O + H+ + 2,5-Diamino-6-(5'-phosphoribosylamino)-4-pyrimidineone → NH3 + 5-Amino-6--5-phosphoribosylaminouracil  (cytosol)
   Genes: IJ00_RS25905 and IJ00_RS17580

8. 5-amino-6-(5-phosphoribitylamino)uracil:NADP+ 1'-oxidoreductase, EC 1.1.1.193
   NADP + 5-Amino-6--5-phosphoribitylaminouracil ⇌ NADPH + H+ + 5-Amino-6--5-phosphoribosylaminouracil  (cytosol)
   Genes: IJ00_RS25905 and IJ00_RS17580

9. pyrimidine phosphatase, EC 3.1.3.-, 3.1.3.104
   H2O + 5-Amino-6--5-phosphoribitylaminouracil → Phosphate + 4--1-D-Ribitylamino-5-aminouracil  (cytosol)

Genes: IJ00_RS24300, IJ00_RS23730, IJ00_RS10685, IJ00_RS07150, IJ00_RS19175, IJ00_RS25905, IJ00_RS17580